One subsystem of SRR9220374.asm1 (Gibbons-Lab/2021_microbiome_course_data), a genome-scale metabolic model of an organism or community that the file does not name: 9 reactions and 2 genes.
The model file names no subsystems; reactions are grouped by the subsystem or pathway that their identifiers have in BiGG, VMH, KEGG or MetaCyc, so a group may be only a fragment of its pathway.

- FAD + H2O + D Valine + 2 H+ → 3-Methyl-2-oxobutanoate + FADH2 + Ammonium in the cytosol. D Amino acid dehydrogenase  val D, encoded by k141_51_320.
- D-Arginine + FAD + H2O → 2-Oxoarginine + FADH2 + Ammonium in the cytosol. D Amino acid dehydrogenase  arg D, encoded by k141_51_320.
- FAD + H2O + D-Ornithine → 5-Amino-2-oxopentanoate + FADH2 + Ammonium in the cytosol. D Amino acid dehydrogenase  orn D, encoded by k141_51_320.
- FAD + D-Proline → 1-Pyrroline-2-carboxylate + FADH2 in the cytosol. D Amino acid dehydrogenase  pro D, encoded by k141_51_320.
- 1-Pyrroline-2-carboxylate + 2 H+ + NADPH → NADP+ + L-Proline in the cytosol. Delta1 piperideine 2 carboxylate reductase, no gene assigned.
- FAD + H2O + D-Serine → FADH2 + Hydroxypyruvate + Ammonium in the cytosol. D Amino acid dehydrogenase  ser D, encoded by k141_51_320.
- L-Cysteine ⇌ D-Cysteine in the cytosol. Cysteine racemase, encoded by k141_55_94.
- L-Methionine ⇌ D-Methionine in the cytosol. Methionine racemase, encoded by k141_55_94.
- FAD + H2O + D-Methionine → 2-keto-4-methylthiobutyrate + FADH2 + Ammonium in the cytosol. D Amino acid dehydrogenase  D met, encoded by k141_51_320.

Genes: k141_51_320, k141_55_94

Subsystem: Alternate Carbon and Nitrogen source, D Amino acids Metabolism